Glycolysis / Gluconeogenesis in Glaciecola nitratireducens (strain JCM 12485 / KCTC 12276 / FR1064)
Subsystem of Path2Models BMID000000141730, a genome-scale metabolic model of Glaciecola nitratireducens (strain JCM 12485 / KCTC 12276 / FR1064). It holds 39 reactions and 61 genes.
The model assigns no subsystems; reactions are grouped by the KEGG pathway of their KEGG reaction, so a group may be only a fragment of its pathway. Arrows are two-way because the pipeline did not curate directions.

1. D-fructose-1,6-bisphosphate D-glyceraldehyde-3-phosphate-lyase (glycerone-phosphate-forming) (MNXR2184_i), EC 4.1.2.13
   D-fructofuranose 1,6-bisphosphate(4-) ⇌ D-glyceraldehyde 3-phosphate + glycerone phosphate  (intracellular)
   Genes: GNIT_2727 or MetaCyc_GJU2_2727_MONOMER

2. D-glyceraldehyde-3-phosphate:NAD+ oxidoreductase (phosphorylating) (MNXR2549_i), EC 1.2.1.12, 1.2.1.13, 1.2.1.59
   H(+) + NADH(2-) + 3-phosphonato-D-glyceroyl phosphate(4-) ⇌ D-glyceraldehyde 3-phosphate + NAD(+) + phosphate  (intracellular)
   Genes: GNIT_2098 or GNIT_2105 or MetaCyc_GJU2_2098_MONOMER or MetaCyc_GJU2_2105_MONOMER or MetaCyc_GJU2_2729_MONOMER

3. D-glyceraldehyde-3-phosphate aldose-ketose-isomerase (MNXR5115_i), EC 5.3.1.1
   glycerone phosphate ⇌ D-glyceraldehyde 3-phosphate  (intracellular)
   Genes: GNIT_2068 or MetaCyc_GJU2_2068_MONOMER

4. D-glyceraldehyde-3-phosphate:NADP+ oxidoreductase (phosphorylating) (MNXR2550_i), EC 1.2.1.13, 1.2.1.59
   H(+) + 3-phosphonato-D-glyceroyl phosphate(4-) + NADPH ⇌ NADP(+) + D-glyceraldehyde 3-phosphate + phosphate  (intracellular)
   Genes: GNIT_2098 or GNIT_2105

5. Ethanol:NADP+ oxidoreductase (MNXR649_i), EC 1.1.1.1, 1.1.1.184, 1.1.1.191, 1.1.1.2, 1.1.1.21, 1.1.1.215, 1.1.1.263, 1.1.1.265, 1.1.1.283, 1.1.1.71, 1.1.1.72, 1.1.1.79, 1.1.1.91
   H(+) + NADPH + acetaldehyde ⇌ ethanol + NADP(+)  (intracellular)
   Genes: GNIT_0810

6. ethanol:NAD+ oxidoreductase (MNXR648_i), EC 1.1.1.1, 1.1.1.6, 1.1.1.71, 1.1.1.78
   H(+) + NADH(2-) + acetaldehyde ⇌ ethanol + NAD(+)  (intracellular)
   Genes: GNIT_0810

7. ethanol:cytochrome c oxidoreductase (MNXR59803_i), EC 1.1.2.8
   2 H(+) + 2 ferrocytochrome c + acetaldehyde ⇌ 2 ferricytochrome c + ethanol  (intracellular)
   Genes: GNIT_0810

8. ethanol:cytochrome c oxidoreductase (MNXR61040_i), EC 1.1.2.7
   2 H(+) + 2 a reduced cytochrome cL + acetaldehyde ⇌ ethanol + 2 Cytochrome cL  (intracellular)
   Genes: GNIT_0810

9. enzyme N6-(dihydrolipoyl)lysine:NAD+ oxidoreductase (MNXR60456_i), EC 1.8.1.4
   H(+) + NADH(2-) + Enzyme N6-(lipoyl)lysine ⇌ dihydrolipoylprotein + NAD(+)  (intracellular)
   Genes: GNIT_2671 or GNIT_2028 or GNIT_2029 or GNIT_1899 or GNIT_1900 or GNIT_1901 or GNIT_2672 or GNIT_2673 or GNIT_2866 or GNIT_2867 or GNIT_2868

10. acetyl-CoA:enzyme N6-(dihydrolipoyl)lysine S-acetyltransferase (MNXR15075_i), EC 2.3.1.12
   dihydrolipoylprotein + acetyl-CoA(4-) ⇌ CoA + [Dihydrolipoyllysine-residue acetyltransferase] S-acetyldihydrolipoyllysine  (intracellular)
   Genes: GNIT_2672 or GNIT_2866 or GNIT_2671 or GNIT_2673 or GNIT_2867 or GNIT_2868

11. R03270 (MNXR59470_i), EC 1.2.4.1
   H(+) + [Dihydrolipoyllysine-residue acetyltransferase] S-acetyldihydrolipoyllysine + Thiamine diphosphate ⇌ 2-Hydroxyethyl-ThPP + Enzyme N6-(lipoyl)lysine  (intracellular)
   Genes: GNIT_2673 or GNIT_2867 or GNIT_2868 or GNIT_2671 or GNIT_2672 or GNIT_2866

12. pyruvate:thiamin diphosphate acetaldehydetransferase (decarboxylating) (MNXR59103_i), EC 1.2.4.1, 2.2.1.6, 4.1.1.1
   H(+) + H(+) + pyruvate + Thiamine diphosphate ⇌ CO(2) + 2-Hydroxyethyl-ThPP  (intracellular)
   Genes: GNIT_2673 or GNIT_2867 or GNIT_2868 or GNIT_2851 or GNIT_2967 or GNIT_2968 or GNIT_2671 or GNIT_2672 or GNIT_2866 or MetaCyc_GJU2_2673_MONOMER or MetaCyc_GJU2_2867_MONOMER or MetaCyc_GJU2_2868_MONOMER

13. ATP:oxaloacetate carboxy-lyase (transphosphorylating;phosphoenolpyruvate-forming) (MNXR4383_i), EC 4.1.1.49
   CO(2) + ADP + phosphoenolpyruvate ⇌ ATP + oxaloacetate  (intracellular)
   Genes: GNIT_3293 or GNIT_0746 or MetaCyc_GJU2_3293_MONOMER

14. GTP:oxaloacetate carboxy-lyase (adding GTP;phosphoenolpyruvate-forming) (MNXR55831_i), EC 4.1.1.32
   H(+) + oxaloacetate + GTP ⇌ CO(2) + GDP(2-) + phosphoenolpyruvate  (intracellular)
   Genes: GNIT_0746 or GNIT_3293

15. pyruvate:ferredoxin 2-oxidoreductase (CoA-acetylating) (MNXR56605_i), EC 1.2.7.-, 1.2.7.1
   H(+) + CO(2) + reduced ferredoxin + acetyl-CoA(4-) ⇌ CoA + oxidized ferredoxin + pyruvate  (intracellular)
   Genes: GNIT_2671 or GNIT_2672 or GNIT_2673 or GNIT_2866 or GNIT_2867 or GNIT_2868

16. ATP:pyruvate 2-O-phosphotransferase (MNXR4545_i), EC 2.7.1.40
   pyruvate + ATP ⇌ H(+) + ADP + phosphoenolpyruvate  (intracellular)
   Genes: GNIT_2113 or GNIT_1020 or GNIT_1617 or GNIT_3372 or MetaCyc_GJU2_2113_MONOMER

17. 2-phospho-D-glycerate hydro-lyase (phosphoenolpyruvate-forming) (MNXR1898_i), EC 4.2.1.11
   H2O + phosphoenolpyruvate ⇌ 2-phospho-D-glycerate  (intracellular)
   Genes: GNIT_2511 or MetaCyc_GJU2_2511_MONOMER

18. 2-Phospho-D-glycerate 2,3-phosphomutase (MNXR4195_i), EC 5.4.2.1, 5.4.2.4
   3-phospho-D-glycerate ⇌ 2-phospho-D-glycerate  (intracellular)
   Genes: GNIT_0499 or MetaCyc_GJU2_1555_MONOMER or MetaCyc_GJU2_499_MONOMER

19. ITP:oxaloacetate carboxy-lyase (adding ITP; phosphoenolpyruvate-forming) (MNXR57656_i), EC 4.1.1.32, 4.1.1.49
   H(+) + CO(2) + phosphoenolpyruvate + IDP ⇌ ITP(3-) + oxaloacetate  (intracellular)
   Genes: GNIT_0746 or GNIT_3293

20. (S)-Lactate:NAD+ oxidoreductase (MNXR3215_i), EC 1.1.1.27
   H(+) + NADH(2-) + pyruvate ⇌ (S)-lactate + NAD(+)  (intracellular)
   Genes: GNIT_0297

21. Acetaldehyde:NAD+ oxidoreductase (MNXR657_i), EC 1.17.1.4, 1.2.1.18, 1.2.1.19, 1.2.1.21, 1.2.1.22, 1.2.1.24, 1.2.1.28, 1.2.1.3, 1.2.1.31, 1.2.1.32, 1.2.1.36, 1.2.1.39, 1.2.1.41, 1.2.1.46, 1.2.1.47, 1.2.1.48, 1.2.1.5, 1.2.1.69, 1.2.1.8, 1.5.1.12
   H2O + acetaldehyde + NAD(+) ⇌ 2 H(+) + NADH(2-) + acetate  (intracellular)
   Genes: MetaCyc_GJU2_627_MONOMER or MetaCyc_GJU2_2853_MONOMER

22. Acetate:CoA ligase (AMP-forming) (MNXR453_i), EC 6.2.1.1
   diphosphate(3-) + AMP + acetyl-CoA(4-) ⇌ CoA + acetate + ATP  (intracellular)
   Genes: GNIT_2791 or GNIT_2869 or MetaCyc_GJU2_2791_MONOMER or MetaCyc_GJU2_2869_MONOMER

23. Acetate:CoA ligase (ADP-forming) (MNXR9724_i), EC 6.2.1.13
   CoA + acetate + ATP ⇌ acetyl-CoA(4-) + ADP + phosphate  (intracellular)
   Genes: GNIT_2791 or GNIT_2869

24. ATP:D-fructose-6-phosphate 1-phosphotransferase (MNXR39694_i), EC 2.7.1.11
   H(+) + D-fructofuranose 1,6-bisphosphate(4-) + ADP ⇌ ATP + beta-D-fructofuranose 6-phosphate(2-)  (intracellular)
   Genes: GNIT_1847 or GNIT_0317 or MetaCyc_GJU2_1847_MONOMER

25. D-Fructose-1,6-bisphosphate 1-phosphohydrolase (MNXR39683_i), EC 3.1.3.11
   H2O + D-fructofuranose 1,6-bisphosphate(4-) ⇌ beta-D-fructofuranose 6-phosphate(2-) + phosphate  (intracellular)
   Genes: GNIT_0317 or GNIT_1847 or MetaCyc_GJU2_317_MONOMER

26. alpha-D-Glucose 6-phosphate ketol-isomerase (MNXR35757_i), EC 5.3.1.9
   beta-D-fructofuranose 6-phosphate(2-) ⇌ alpha-D-glucose 6-phosphate(2-)  (intracellular)
   Genes: GNIT_2751 or MetaCyc_GJU2_2751_MONOMER

27. alpha-D-Glucose 1-phosphate 1,6-phosphomutase (MNXR34277_i), EC 5.4.2.10, 5.4.2.2, 5.4.2.5, 5.4.2.6, 5.4.2.8
   alpha-D-glucose 6-phosphate(2-) ⇌ alpha-D-glucose 1-phosphate(2-)  (intracellular)
   Genes: GNIT_1628 or MetaCyc_GJU2_1628_MONOMER

28. alpha-D-Glucose 6-phosphate ketol-isomerase (MNXR6501_i), EC 5.1.3.15, 5.3.1.9
   alpha-D-glucose 6-phosphate(2-) ⇌ beta-D-glucose 6-phosphate(2-)  (intracellular)
   Genes: GNIT_2751 or GNIT_2106 or MetaCyc_GJU2_2106_MONOMER

29. D-glucose-6-phosphate aldose-ketose-isomerase (MNXR31472_i), EC 5.3.1.9
   beta-D-fructofuranose 6-phosphate(2-) ⇌ beta-D-glucose 6-phosphate(2-)  (intracellular)
   Genes: GNIT_2751 or MetaCyc_GJU2_2751_MONOMER

30. ATP:beta-D-glucose 6-phosphotransferase (MNXR5673_i), EC 2.7.1.1, 2.7.1.2
   H(+) + beta-D-glucose 6-phosphate(2-) + ADP ⇌ beta-D-glucose + ATP  (intracellular)
   Genes: GNIT_2108 or MetaCyc_GJU2_2108_MONOMER

31. Polyphosphate:D-glucose 6-phosphotransferase (MNXR14975_i), EC 2.7.1.63
   beta-D-glucose + an oligophosphate ⇌ an oligophosphate + beta-D-glucose 6-phosphate(2-)  (intracellular)
   Genes: GNIT_2108

32. Polyphosphate:D-glucose 6-phosphotransferase (MNXR14977_i), EC 2.7.1.63
   an oligophosphate + alpha-D-glucose ⇌ an oligophosphate + alpha-D-glucose 6-phosphate(2-)  (intracellular)
   Genes: GNIT_2108

33. ATP:alpha-D-glucose 6-phosphotransferase (MNXR14890_i), EC 2.7.1.1, 2.7.1.2
   H(+) + alpha-D-glucose 6-phosphate(2-) + ADP ⇌ ATP + alpha-D-glucose  (intracellular)
   Genes: GNIT_2108

34. alpha-D-Glucose 6-phosphate phosphohydrolase (MNXR14892_i), EC 3.1.3.9
   H2O + alpha-D-glucose 6-phosphate(2-) ⇌ phosphate + alpha-D-glucose  (intracellular)
   Genes: GNIT_2108

35. ADP:D-glucose 6-phosphotransferase (MNXR18584_i), EC 2.7.1.147
   H(+) + AMP + alpha-D-glucose 6-phosphate(2-) ⇌ ADP + alpha-D-glucose  (intracellular)
   Genes: GNIT_2108

36. D-glucose 1-epimerase (MNXR6549_i), EC 5.1.3.3
   beta-D-glucose ⇌ alpha-D-glucose  (intracellular)

37. ADP:D-glucose 6-phosphotransferase (MNXR18585_i), EC 2.7.1.147
   H(+) + AMP + beta-D-glucose 6-phosphate(2-) ⇌ beta-D-glucose + ADP  (intracellular)
   Genes: GNIT_2108

38. ADP:D-fructose-6-phosphate 1-phosphotransferase (MNXR39702_i), EC 2.7.1.146
   H(+) + AMP + D-fructofuranose 1,6-bisphosphate(4-) ⇌ ADP + beta-D-fructofuranose 6-phosphate(2-)  (intracellular)
   Genes: GNIT_0317 or GNIT_1847

39. ATP:3-phospho-D-glycerate 1-phosphotransferase (MNXR4189_i), EC 2.7.2.3
   3-phosphonato-D-glyceroyl phosphate(4-) + ADP ⇌ 3-phospho-D-glycerate + ATP  (intracellular)
   Genes: GNIT_2728 or MetaCyc_GJU2_2728_MONOMER

Genes: GNIT_2727, MetaCyc_GJU2_2727_MONOMER, GNIT_0810, GNIT_2673, GNIT_2867, GNIT_2868, GNIT_2851, GNIT_2967, GNIT_2968, GNIT_2671, GNIT_2672, GNIT_2866, MetaCyc_GJU2_2673_MONOMER, MetaCyc_GJU2_2867_MONOMER, MetaCyc_GJU2_2868_MONOMER, GNIT_2113, GNIT_1020, GNIT_1617, GNIT_3372, MetaCyc_GJU2_2113_MONOMER, GNIT_2511, MetaCyc_GJU2_2511_MONOMER, GNIT_0499, MetaCyc_GJU2_1555_MONOMER, MetaCyc_GJU2_499_MONOMER, GNIT_2098, GNIT_2105, MetaCyc_GJU2_2098_MONOMER, MetaCyc_GJU2_2105_MONOMER, MetaCyc_GJU2_2729_MONOMER, GNIT_2068, MetaCyc_GJU2_2068_MONOMER, GNIT_1847, GNIT_0317, MetaCyc_GJU2_1847_MONOMER, MetaCyc_GJU2_317_MONOMER, GNIT_2751, MetaCyc_GJU2_2751_MONOMER, GNIT_1628, MetaCyc_GJU2_1628_MONOMER, GNIT_2108, MetaCyc_GJU2_2108_MONOMER, GNIT_2106, MetaCyc_GJU2_2106_MONOMER, GNIT_2028, GNIT_2029, GNIT_1899, GNIT_1900, GNIT_1901, GNIT_2728, MetaCyc_GJU2_2728_MONOMER, GNIT_3293, GNIT_0746, MetaCyc_GJU2_3293_MONOMER, GNIT_2791, GNIT_2869, MetaCyc_GJU2_2791_MONOMER, MetaCyc_GJU2_2869_MONOMER, GNIT_0297, MetaCyc_GJU2_627_MONOMER, MetaCyc_GJU2_2853_MONOMER